Lactobacillus paracasei subsp. paracasei JCM 8130 (Tjmoutinho/Lactobacillus): Reactions with no subsystem (part 1 of 2)
Organism: Lacticaseibacillus paracasei subsp. paracasei ATCC 25302 = DSM 5622 = JCM 8130
293 reactions and 215 genes.

reaction | equation | compartment | EC | gene rule | PMID
N-Acyl-L-aspartate amidohydrolase | H2O + N-Acyl-L-aspartate ⇌ L-Aspartate + Carboxylic acid | cytosol | 3.5.1.15 | 1226298_._3_._peg_._2834 | -
aminopeptidase | H2O + gly-asp-L ⇌ Glycine + L-Aspartate | cytosol | 3.4.13.18 | 1226298_._3_._peg_._1064 or (1226298_._3_._peg_._1626 or 1226298_._3_._peg_._302) | -
Gly-Phe aminopeptidase | H2O + Gly-Phe ⇌ Glycine + L-Phenylalanine | cytosol | 3.4.11.2 | 1226298_._3_._peg_._1064 or (1226298_._3_._peg_._1626 or 1226298_._3_._peg_._302) | -
aminopeptidase | H2O + L-alanylglycine ⇌ Glycine + L-Alanine | cytosol | 3.4.13.18 | 1226298_._3_._peg_._1064 or (1226298_._3_._peg_._1626 or 1226298_._3_._peg_._302) | -
Gly-Try aminopeptidase | H2O + Gly-Tyr ⇌ Glycine + L-Tyrosine | cytosol | 3.4.11.2 | 1226298_._3_._peg_._1064 or (1226298_._3_._peg_._1626 or 1226298_._3_._peg_._302) | -
aminopeptidase | H2O + Gly-Gln ⇌ Glycine + L-Glutamine | cytosol | 3.4.13.18 | 1226298_._3_._peg_._1064 or (1226298_._3_._peg_._1626 or 1226298_._3_._peg_._302) | -
Gly-Cys aminopeptidase | H2O + Gly-Cys ⇌ Glycine + L-Cysteine | cytosol | 3.4.11.2 | 1226298_._3_._peg_._1064 or (1226298_._3_._peg_._1626 or 1226298_._3_._peg_._302) | -
methionyl aminopeptidase | H2O + gly-glu-L ⇌ L-Glutamate + Glycine | cytosol | - | 1226298_._3_._peg_._1064 or (1226298_._3_._peg_._1626 or 1226298_._3_._peg_._302) | -
10-Formyltetrahydrofolate:L-glutamate ligase (ADP-forming) | ATP + L-Glutamate + 10-Formyltetrahydrofolate → ADP + Phosphate + H+ + 10-Formyl-THF-L-glutamate | cytosol | 6.3.2.12, 6.3.2.17 | 1226298_._3_._peg_._1234 and 1226298_._3_._peg_._1234 | -
methionyl aminopeptidase | H2O + ala-L-glu-L ⇌ L-Glutamate + L-Alanine | cytosol | - | 1226298_._3_._peg_._1064 or (1226298_._3_._peg_._1626 or 1226298_._3_._peg_._302) | -
4-Hydroxy-L-glutamate:2-oxoglutarate aminotransferase | 2-Oxoglutarate + 4-Hydroxy-L-glutamate ⇌ L-Glutamate + 4-Hydroxy-2-oxoglutarate | cytosol | 2.6.1.23 | 1226298_._3_._peg_._1465 or 1226298_._3_._peg_._301 | -
ATP:L-glutamate 1-phosphotransferase | ATP + L-Glutamate + H+ ⇌ ADP + L-Glutamyl 1-phosphate | cytosol | 2.7.2.13 | 1226298_._3_._peg_._940 | -
GramPositiveBiomass auto biomass | 41.2914 ATP + 0.00793966 NAD + 0.00793966 NADP + 0.00793966 CoA + 0.00793966 FAD + 0.00793966 Pyridoxal phosphate + 0.00793966 S-Adenosyl-L-methionine + 0.261005 L-Glutamate + 0.00793966 Heme + 0.00793966 Mn2+ + 0.409331 Glycine + 0.00793966 Zn2+ + 0.267561 L-Alanine + 0.0424026 GTP + 0.323695 L-Lysine + 0.148326 L-Aspartate + 0.00793966 GSH + 0.00793966 Sulfate + 0.193398 L-Arginine + 0.0261242 CTP + 0.261005 L-Glutamine + 0.216753 L-Serine + 0.00793966 TPP + 0.00793966 Cu2+ + 0.113498 L-Methionine + 0.0282247 UTP + 0.00793966 Ca2+ + 0.0544956 L-Tryptophan + 0.176189 L-Phenylalanine + 41.257 H+ + 0.11104 L-Tyrosine + 0.056954 L-Cysteine + 0.00793966 Tetrahydrofolate + 0.00793966 Cl- + 0.34746 L-Leucine + 0.0143643 dATP + 0.00793966 Putrescine + 0.0819482 L-Histidine + 0.161028 L-Proline + 0.148326 L-Asparagine + 0.00793966 Co2+ + 0.307716 L-Valine + 0.186842 L-Threonine + 0.00793966 Calomide + 0.00793966 10-Formyltetrahydrofolate + 0.00793966 K+ + 0.00793966 Riboflavin + 0.01251 dGTP + 0.00793966 Mg + 0.00793966 Spermidine + 0.270429 L-Isoleucine + 0.00793966 5-Methyltetrahydrofolate + 0.01251 dCTP + 0.0143643 TTP + 0.00793966 Siroheme + 0.00180606 Bactoprenyl diphosphate + 0.00793966 Fe2+ + 0.00793966 fe3 + 0.00180606 tcam + 0.00793966 ACP + 0.00793966 2-Demethylmenaquinone 8 + 0.00793966 Menaquinone 8 + 0.00858713 phosphatidylethanolamine dioctadecanoyl + 0.00858713 Phosphatidylglycerol dioctadecanoyl + 0.00793966 Ubiquinone-8 + 0.00180606 Peptidoglycan polymer (n subunits) + 0.00180606 glycerol teichoic acid (n=45), linked, unsubstituted + 0.00180606 glycerol teichoic acid (n=45), linked, D-ala substituted + 0.00180606 glycerol teichoic acid (n=45), linked, glucose substituted + 0.00858713 Diisoheptadecanoylphosphatidylethanolamine + 0.00858713 Dianteisoheptadecanoylphosphatidylethanolamine + 0.00858713 Diisoheptadecanoylphosphatidylglycerol + 0.00858713 Dianteisoheptadecanoylphosphatidylglycerol + 0.00180606 Stearoyllipoteichoic acid (n=24), linked, unsubstituted + 0.00180606 Isoheptadecanoyllipoteichoic acid (n=24), linked, unsubstituted + 0.00180606 Anteisoheptadecanoyllipoteichoic acid (n=24), linked, unsubstituted + 0.00180606 Stearoyllipoteichoic acid (n=24), linked, glucose substituted + 0.00180606 Isoheptadecanoyllipoteichoic acid (n=24), linked, glucose substituted + 0.00180606 Anteisoheptadecanoyllipoteichoic acid (n=24), linked, glucose substituted + 0.00180606 Stearoyllipoteichoic acid (n=24), linked, N-acetyl-D-glucosamine + 0.00180606 Isoheptadecanoyllipoteichoic acid (n=24), linked, N-acetyl-D-glucosamine + 0.00180606 Anteisoheptadecanoyllipoteichoic acid (n=24), linked, N-acetyl-D-glucosamine + 0.00180606 Stearoyllipoteichoic acid (n=24), linked, D-alanine substituted + 0.00180606 Isoheptadecanoyllipoteichoic acid (n=24), linked, D-alanine substituted + 0.00180606 Anteisoheptadecanoyllipoteichoic acid (n=24), linked, D-alanine substituted + 0.00858713 Stearoylcardiolipin (B. subtilis) + 0.00858713 Isoheptadecanoylcardiolipin (B. subtilis) + 0.00858713 Anteisoheptadecanoylcardiolipin (B. subtilis) + Protein biosynthesis + DNA replication + RNA transcription → 45.354 H2O + 41.257 ADP + 41.2491 Phosphate + 0.184895 PPi + 0.00793966 Dimethylbenzimidazole + 0.00793966 Cobinamide + Biomass + 0.00793966 apo-ACP + 0.00722423 Peptidoglycan polymer (n-1 subunits) | cytosol | - | - | -
Peptidoglycan subunit synthesis | Undecaprenyl-diphospho-N-acetylmuramoyl--N-acetylglucosamine-L-ala-D-glu-meso-2-6-diaminopimeloyl-D-ala-D-ala + Peptidoglycan polymer (n-1 subunits) ⇌ Bactoprenyl diphosphate + Peptidoglycan polymer (n subunits) | cytosol | - | 1226298_._3_._peg_._1460 or 1226298_._3_._peg_._1706 or 1226298_._3_._peg_._762 | -
Teichoic acid (glucose substituted) export | Prenol-45n teichoic acid-glucose substituted + Peptidoglycan polymer (n-1 subunits) → H+ + Undecaprenylphosphate + glycerol teichoic acid (n=45), linked, glucose substituted | cytosol | 3.6.3.40 | - | -
Teichoic acid (D-alanine substituted) export | Prenol-45n teichoic acid-alanine substituted + Peptidoglycan polymer (n-1 subunits) → H+ + Undecaprenylphosphate + glycerol teichoic acid (n=45), linked, D-ala substituted | cytosol | 3.6.3.40 | - | -
Teichoic acid (unsubstituted) export | Prenol-45n teichoic acid + Peptidoglycan polymer (n-1 subunits) → H+ + Undecaprenylphosphate + glycerol teichoic acid (n=45), linked, unsubstituted | cytosol | 3.6.3.40 | - | -
methionyl aminopeptidase | H2O + ala-L-Thr-L ⇌ L-Alanine + L-Threonine | cytosol | - | 1226298_._3_._peg_._1064 or (1226298_._3_._peg_._1626 or 1226298_._3_._peg_._302) | -
aminopeptidase | H2O + Ala-Gln ⇌ L-Alanine + L-Glutamine | cytosol | 3.4.13.18 | 1226298_._3_._peg_._1064 or (1226298_._3_._peg_._1626 or 1226298_._3_._peg_._302) | -
aminopeptidase | H2O + ala-L-asp-L ⇌ L-Alanine + L-Aspartate | cytosol | 3.4.13.18 | 1226298_._3_._peg_._1064 or (1226298_._3_._peg_._1626 or 1226298_._3_._peg_._302) | -
aminopeptidase | H2O + Ala-His ⇌ L-Alanine + L-Histidine | cytosol | 3.4.13.18 | 1226298_._3_._peg_._1064 or (1226298_._3_._peg_._1626 or 1226298_._3_._peg_._302) | -
methionyl aminopeptidase | H2O + H+ + met-L-ala-L ⇌ L-Alanine + L-Methionine | cytosol | - | 1226298_._3_._peg_._1064 or (1226298_._3_._peg_._1626 or 1226298_._3_._peg_._302) | -
aminopeptidase | H2O + Gly-Met ⇌ Glycine + L-Methionine | cytosol | 3.4.13.18 | 1226298_._3_._peg_._1064 or (1226298_._3_._peg_._1626 or 1226298_._3_._peg_._302) | -
Gly-Leu aminopeptidase | H2O + Gly-Leu ⇌ Glycine + L-Leucine | cytosol | 3.4.11.2 | 1226298_._3_._peg_._1064 or (1226298_._3_._peg_._1626 or 1226298_._3_._peg_._302) | -
Glycodeoxycholate amidohydrolase | H2O + Glycodeoxycholate ⇌ Glycine + Deoxycholate | cytosol | 3.5.1.24 | 1226298_._3_._peg_._1087 or 1226298_._3_._peg_._381 | -
methionyl aminopeptidase | H2O + gly-asn-L ⇌ Glycine + L-Asparagine | cytosol | - | 1226298_._3_._peg_._1064 or (1226298_._3_._peg_._1626 or 1226298_._3_._peg_._302) | -
Taurodeoxycholate amidohydrolase | H2O + Taurodeoxycholate ⇌ Taurine + Deoxycholate | cytosol | 3.5.1.24 | 1226298_._3_._peg_._1087 or 1226298_._3_._peg_._381 | -
N(alpha)-Benzyloxycarbonyl-L-leucine urethanehydrolase | H2O + H+ + N(alpha)-Benzyloxycarbonyl-L-leucine ⇌ CO2 + L-Leucine + Phenylcarbinol | cytosol | 3.5.1.64 | 1226298_._3_._peg_._1535 | -
L-Histidinol:NAD+ oxidoreductase | H2O + 2 NAD + L-Histidinol ⇌ 2 NADH + 3 H+ + L-Histidine | cytosol | 1.1.1.23 | 1226298_._3_._peg_._1409 | -
thiazole phosphate synthesis | ATP + L-Tyrosine + L-Cysteine + 1-deoxy-D-xylulose5-phosphate → H2O + CO2 + PPi + AMP + L-Alanine + 2 H+ + 4-Methyl-5--2-phosphoethyl-thiazole + 4-Hydroxy-benzylalcohol | cytosol | - | 1226298_._3_._peg_._1274 | -
O-Acylcarnitine acylhydrolase | H2O + O-Acylcarnitine ⇌ Carboxylic acid + H+ + Carnitine | cytosol | 3.1.1.28 | 1226298_._3_._peg_._877 | -
Acyl-CoA hydrolase | H2O + Acyl-CoA ⇌ CoA + Carboxylic acid + 2 H+ | cytosol | 3.1.2.18, 3.1.2.19, 3.1.2.20 | 1226298_._3_._peg_._1998 | -
palmitoyl-lipoteichoic acid synthesis (n=24), linked, glucose substituted | 24 UDP-glucose + Palmitoyllipoteichoic acid (n=24), linked, unsubstituted ⇌ 24 UDP + Palmitoyllipoteichoic acid (n=24), linked, glucose substituted | cytosol | 2.4.1.52 | 1226298_._3_._peg_._860 or 1226298_._3_._peg_._861 | -
FACOAL160(ISO) | ATP + CoA + fa6 → PPi + AMP + fa6coa | cytosol | 6.2.1.3 | 1226298_._3_._peg_._2455 | -
14-methyl-pentadecanoyl-ACP:[acyl-carrier-protein] transferase | CoA + 2 H+ + 14-methyl-pentadecanoyl-ACP ⇌ fa6coa + ACP | cytosol | 2.3.1.0 | 1226298_._3_._peg_._2137 | -
[Acyl-carrier-protein] acetyltransferase | CoA + Myristoyl-ACP ⇌ Myristoyl-CoA + ACP | cytosol | - | 1226298_._3_._peg_._2137 | -
stearyl-ACP:[acyl-carrier-protein] transferase | CoA + H+ + Octodecanoyl-ACP ⇌ strcoa + ACP | cytosol | 2.3.1.3 | 1226298_._3_._peg_._2137 | -
13-methyl-tetra-decanoyl-ACP:[acyl-carrier-protein] transferase | CoA + 2 H+ + 13-methyl-tetra-decanoyl-ACP ⇌ fa3coa + ACP | cytosol | 2.3.1.0 | 1226298_._3_._peg_._2137 | -
2-methylbutanoyl-CoA:[acyl-carrier-protein] transferase | 2-Methylbutyryl-CoA + ACP ⇌ CoA + H+ + 2-methylbutyryl-ACP | cytosol | 2.3.1.0 | 1226298_._3_._peg_._2137 | -
4-methyl-3-oxo-hexanoyl-ACP:malonyl-[acyl-carrier-protein] C-acyltransferase (decarboxylating) | Malonyl-acyl-carrierprotein- + 2-methylbutyryl-ACP → CO2 + ACP + 4-methyl-3-oxo-hexanoyl-ACP | cytosol | 2.3.1.0 | 1226298_._3_._peg_._2135 and 1226298_._3_._peg_._2140 | -
2-methylpropionyl-CoA:[acyl-carrier-protein] transferase | Isobutyryl-CoA + ACP ⇌ CoA + H+ + isobutyryl-ACP | cytosol | 2.3.1.0 | 1226298_._3_._peg_._2137 | -
2-methylpropionyl-ACP:malonyl-[acyl-carrier-protein] C-acyltransferase (decarboxylating) | Malonyl-acyl-carrierprotein- + isobutyryl-ACP → CO2 + ACP + 4-methyl-3-oxo-pentanoyl-ACP | cytosol | 2.3.1.0 | 1226298_._3_._peg_._2135 and 1226298_._3_._peg_._2140 | -
14-methyl-hexa-decanoyl-ACP:[acyl-carrier-protein] transferase | CoA + 2 H+ + 14-methyl-hexa-decanoyl-ACP ⇌ fa12coa + ACP | cytosol | 2.3.1.0 | 1226298_._3_._peg_._2137 | -
anteisoheptadecanoyl-glycerol-3-phosphate O-acyltransferase | Glycerol-3-phosphate + fa12coa → CoA + 1-anteisoheptadecanoyl-sn-glycerol 3-phosphate | cytosol | 2.3.1.15 | - | -
anteisoheptadecanoyl-1-acylglycerol-3-phosphate O-acyltransferase | fa12coa + 1-anteisoheptadecanoyl-sn-glycerol 3-phosphate → CoA + H+ + 1,2-dianteisoheptadecanoyl-sn-glycerol 3-phosphate | cytosol | 2.3.1.51 | - | -
anteisoheptadecanoyl-Diacylglycerol kinase | ATP + 1,2-Dianteisoheptadecanoyl-sn-glycerol ⇌ ADP + 1,2-dianteisoheptadecanoyl-sn-glycerol 3-phosphate | cytosol | 2.7.1.107 | 1226298_._3_._peg_._1497 | -
anteisoheptadecanoyl-phosphatidate cytidylyltransferase | CTP + 1,2-dianteisoheptadecanoyl-sn-glycerol 3-phosphate ⇌ PPi + H+ + CDP-1,2-dianteisoheptadecanoylglycerol | cytosol | 2.7.7.41 | 1226298_._3_._peg_._1562 | -
anteisoheptadecanoyl-CDPdiacylglycerol:sn-glycerol-3-phosphate 3-phosphatidyltransferase | Glycerol-3-phosphate + CDP-1,2-dianteisoheptadecanoylglycerol ⇌ CMP + Dianteisoheptadecanoylphosphatidylglycerophosphate | cytosol | 2.7.8.5 | 1226298_._3_._peg_._890 | -
anteisoheptadecanoyl-Phosphatidylglycerophosphate phosphohydrolase | H2O + Dianteisoheptadecanoylphosphatidylglycerophosphate → Phosphate + H+ + Dianteisoheptadecanoylphosphatidylglycerol | cytosol | 3.1.3.27 | - | -
anteisoheptadecanoyl-cardiolipin synthase | 2 Dianteisoheptadecanoylphosphatidylglycerol → Glycerol + Anteisoheptadecanoylcardiolipin (B. subtilis) | cytosol | - | - | -
Glycerophosphodiester phosphodiesterase (Glycerophosphoglycerol) | H2O + Glycerophosphoglycerol ⇌ H+ + Glycerol-3-phosphate + Glycerol | cytosol | 3.1.4.46 | 1226298_._3_._peg_._1713 or 1226298_._3_._peg_._2827 or 1226298_._3_._peg_._766 | -
isopentadecanoyl-CDPdiacylglycerol:sn-glycerol-3-phosphate 3-phosphatidyltransferase | Glycerol-3-phosphate + CDP-1,2-diisopentadecanoylglycerol ⇌ CMP + Diisopentadecanoylphosphatidylglycerophosphate | cytosol | 2.7.8.5 | 1226298_._3_._peg_._890 | -
anteisopentadecanoyl-CDPdiacylglycerol:sn-glycerol-3-phosphate 3-phosphatidyltransferase | Glycerol-3-phosphate + CDP-1,2-dianteisopentadecanoylglycerol ⇌ CMP + Dianteisopentadecanoylphosphatidylglycerophosphate | cytosol | 2.7.8.5 | 1226298_._3_._peg_._890 | -
Phosphatidylglycerol synthase (n-C16:0) | Glycerol-3-phosphate + CDP-1,2-dihexadecanoylglycerol ⇌ CMP + Phosphatidylglycerophosphate dihexadecanoyl | cytosol | 2.7.8.5 | 1226298_._3_._peg_._890 | -
Phosphatidylglycerol synthase (n-C18:1) | Glycerol-3-phosphate + CDP-1,2-dioctadec-11-enoylglycerol ⇌ CMP + Phosphatidylglycerophosphate dioctadec-11-enoyl | cytosol | 2.7.8.5 | 1226298_._3_._peg_._890 | -
isohexadecanoyl-CDPdiacylglycerol:sn-glycerol-3-phosphate 3-phosphatidyltransferase | Glycerol-3-phosphate + CDP-1,2-diisohexadecanoylglycerol ⇌ CMP + Diisohexadecanoylphosphatidylglycerophosphate | cytosol | 2.7.8.5 | 1226298_._3_._peg_._890 | -
glycerol-3-phosphate dehydrogenase (menaquinone-8) | Glycerol-3-phosphate + Menaquinone 8 → Glycerone-phosphate + Menaquinol 8 | cytosol | 1.1.99.5 | 1226298_._3_._peg_._601 | -
Phosphatidylglycerol synthase (n-C18:0) | Glycerol-3-phosphate + CDP-1,2-dioctadecanoylglycerol ⇌ CMP + Phosphatidylglycerophosphate dioctadecanoyl | cytosol | 2.7.8.5 | 1226298_._3_._peg_._890 | -
Phosphatidylglycerol synthase (n-C14:1) | Glycerol-3-phosphate + CDP-1,2-ditetradec-7-enoylglycerol ⇌ CMP + Phosphatidylglycerophosphate ditetradec-7-enoyl | cytosol | 2.7.8.5 | 1226298_._3_._peg_._890 | -
Phosphatidylglycerol synthase (n-C14:0) | Glycerol-3-phosphate + CDP-1,2-ditetradecanoylglycerol ⇌ CMP + Phosphatidylglycerophosphate ditetradecanoyl | cytosol | 2.7.8.5 | 1226298_._3_._peg_._890 | -
isoheptadecanoyl-CDPdiacylglycerol:sn-glycerol-3-phosphate 3-phosphatidyltransferase | Glycerol-3-phosphate + CDP-1,2-diisoheptadecanoylglycerol ⇌ CMP + Diisoheptadecanoylphosphatidylglycerophosphate | cytosol | 2.7.8.5 | 1226298_._3_._peg_._890 | -
isoheptadecanoyl-Phosphatidylglycerophosphate phosphohydrolase | H2O + Diisoheptadecanoylphosphatidylglycerophosphate → Phosphate + H+ + Diisoheptadecanoylphosphatidylglycerol | cytosol | 3.1.3.27 | - | -
isoheptadecanoyl-cardiolipin synthase | 2 Diisoheptadecanoylphosphatidylglycerol → Glycerol + Isoheptadecanoylcardiolipin (B. subtilis) | cytosol | - | - | -
isotetradecanoyl-CDPdiacylglycerol:sn-glycerol-3-phosphate 3-phosphatidyltransferase | Glycerol-3-phosphate + CDP-1,2-diisotetradecanoylglycerol ⇌ CMP + Diisotetradecanoylphosphatidylglycerophosphate | cytosol | 2.7.8.5 | 1226298_._3_._peg_._890 | -
Phosphatidylglycerol synthase (n-C12:0) | Glycerol-3-phosphate + CDP-1,2-didodecanoylglycerol ⇌ CMP + Phosphatidylglycerophosphate didodecanoyl | cytosol | 2.7.8.5 | 1226298_._3_._peg_._890 | -
Phosphatidylglycerol synthase (n-C16:1) | Glycerol-3-phosphate + CDP-1,2-dihexadec-9-enoylglycerol ⇌ CMP + Phosphatidylglycerophosphate dihexadec-9-enoyl | cytosol | 2.7.8.5 | 1226298_._3_._peg_._890 | -
Lysophospholipase L2 (2-acylglycerophosphotidate, n-C18:0) | 2 H+ + Glycerol-3-phosphate + ocdca → H2O + 2-octadecanoyl-sn-glycerol 3-phosphate | cytosol | 3.1.1.5 | - | -
Phospholipase A1 (phosphatidate, n-C18:0) (periplasm) | H+ + ocdca + 2-octadecanoyl-sn-glycerol 3-phosphate → H2O + 1,2-dioctadecanoyl-sn-glycerol 3-phosphate | cytosol | 3.1.1.32 | - | -
CDP-diacylglycerol synthetase (n-C18:0) | CTP + 1,2-dioctadecanoyl-sn-glycerol 3-phosphate ⇌ PPi + H+ + CDP-1,2-dioctadecanoylglycerol | cytosol | 2.7.7.41 | 1226298_._3_._peg_._1562 | -
diacylglycerol kinase (n-C18:0) | ATP + 1,2-Diacyl-sn-glycerol dioctadecanoyl ⇌ ADP + 1,2-dioctadecanoyl-sn-glycerol 3-phosphate | cytosol | 2.7.1.107 | 1226298_._3_._peg_._1497 | -
isoheptadecanoyl-glycerol-3-phosphate O-acyltransferase | Glycerol-3-phosphate + fa11coa → CoA + 1-isoheptadecanoyl-sn-glycerol 3-phosphate | cytosol | 2.3.1.15 | - | -
isoheptadecanoyl-1-acylglycerol-3-phosphate O-acyltransferase | fa11coa + 1-isoheptadecanoyl-sn-glycerol 3-phosphate → CoA + H+ + 1,2-diisoheptadecanoyl-sn-glycerol 3-phosphate | cytosol | 2.3.1.51 | - | -
isoheptadecanoyl-Diacylglycerol kinase | ATP + 1,2-Diisoheptadecanoyl-sn-glycerol ⇌ ADP + 1,2-diisoheptadecanoyl-sn-glycerol 3-phosphate | cytosol | 2.7.1.107 | 1226298_._3_._peg_._1497 | -
isoheptadecanoyl-phosphatidate cytidylyltransferase | CTP + 1,2-diisoheptadecanoyl-sn-glycerol 3-phosphate ⇌ PPi + H+ + CDP-1,2-diisoheptadecanoylglycerol | cytosol | 2.7.7.41 | 1226298_._3_._peg_._1562 | -
isoheptadecanoyl-CDPdiacylglycerol-serine O-phosphatidyltransferase | L-Serine + CDP-1,2-diisoheptadecanoylglycerol → CMP + 2 H+ + Diisoheptadecanoylphosphatidylserine | cytosol | 2.7.8.8 | - | -
isoheptadecanoyl-phosphatidylserine decarboxylase | 2 H+ + Diisoheptadecanoylphosphatidylserine → CO2 + Diisoheptadecanoylphosphatidylethanolamine | cytosol | 4.1.1.65 | - | -
anteisoheptadecanoyl-CDPdiacylglycerol-serine O-phosphatidyltransferase | L-Serine + CDP-1,2-dianteisoheptadecanoylglycerol → CMP + 2 H+ + Dianteisoheptadecanoylphosphatidylserine | cytosol | 2.7.8.8 | - | -
anteisoheptadecanoyl-phosphatidylserine decarboxylase | 2 H+ + Dianteisoheptadecanoylphosphatidylserine → CO2 + Dianteisoheptadecanoylphosphatidylethanolamine | cytosol | 4.1.1.65 | - | -
12-methyl-tetra-decanoyl-ACP:[acyl-carrier-protein] transferase | CoA + 2 H+ + 12-methyl-tetra-decanoyl-ACP ⇌ fa4coa + ACP | cytosol | 2.3.1.0 | 1226298_._3_._peg_._2137 | -
12-methyl-tridecanoyl-ACP:[acyl-carrier-protein] transferase | CoA + 2 H+ + 12-methyl-tridecanoyl-ACP ⇌ fa1coa + ACP | cytosol | 2.3.1.0 | 1226298_._3_._peg_._2137 | -
15-methyl-hexa-decanoyl-ACP:[acyl-carrier-protein] transferase | CoA + 2 H+ + 15-methyl-hexa-decanoyl-ACP ⇌ fa11coa + ACP | cytosol | 2.3.1.0 | 1226298_._3_._peg_._2137 | -
3-methylbutanoyl-CoA:[acyl-carrier-protein] transferase | Isovaleryl-CoA + ACP ⇌ CoA + H+ + isovaleryl-ACP | cytosol | 2.3.1.0 | 1226298_._3_._peg_._2137 | -
3-methylbutanoyl-ACP:malonyl-[acyl-carrier-protein] C-acyltransferase (decarboxylating) | Malonyl-acyl-carrierprotein- + isovaleryl-ACP → CO2 + ACP + 5-methyl-3-oxo-hexanoyl-ACP | cytosol | 2.3.1.0 | 1226298_._3_._peg_._2135 and 1226298_._3_._peg_._2140 | -
5-methyl-3-oxo-hexanoyl-ACP:NADP+ oxidoreductase | NADPH + H+ + 5-methyl-3-oxo-hexanoyl-ACP → NADP + 5-methyl-3-hydroxy-hexanoyl-ACP | cytosol | 1.1.1.0 | - | -
5-methyl-3-hydroxy-hexanoyl-ACP hydro-lyase | 5-methyl-3-hydroxy-hexanoyl-ACP → H2O + 5-methyl-trans-hex-2-enoyl-ACP | cytosol | 4.2.1.0 | - | -
5-methyl-trans-hex-2-enoyl-ACP:NAD+ oxidoreductase (A-specific) | NADH + H+ + 5-methyl-trans-hex-2-enoyl-ACP → NAD + 5-methyl-hexanoyl-ACP | cytosol | 1.3.1.0 | - | -
5-methyl-hexanoyl-ACP:malonyl-[acyl-carrier-protein] C-acyltransferase (decarboxylating) | Malonyl-acyl-carrierprotein- + 5-methyl-hexanoyl-ACP → CO2 + ACP + 7-methyl-3-oxo-octanoyl-ACP | cytosol | 2.3.1.0 | 1226298_._3_._peg_._2135 and 1226298_._3_._peg_._2140 | -
7-methyl-3-oxo-octanoyl-ACP:NADP+ oxidoreductase | NADPH + H+ + 7-methyl-3-oxo-octanoyl-ACP → NADP + 7-methyl-3-hydroxy-octanoyl-ACP | cytosol | 1.1.1.0 | - | -
7-methyl-3-hydroxy-octanoyl-ACP hydro-lyase | 7-methyl-3-hydroxy-octanoyl-ACP → H2O + 7-methyl-trans-oct-2-enoyl-ACP | cytosol | 4.2.1.0 | - | -
7-methyl-trans-oct-2-enoyl-ACP:NAD+ oxidoreductase (A-specific) | NADH + H+ + 7-methyl-trans-oct-2-enoyl-ACP → NAD + 7-methyl-octanoyl-ACP | cytosol | 1.3.1.0 | - | -
7-methyl-octanoyl-ACP:malonyl-[acyl-carrier-protein] C-acyltransferase (decarboxylating) | Malonyl-acyl-carrierprotein- + 7-methyl-octanoyl-ACP → CO2 + ACP + 9-methyl-3-oxo-decanoyl-ACP | cytosol | 2.3.1.0 | 1226298_._3_._peg_._2135 and 1226298_._3_._peg_._2140 | -
9-methyl-3-oxo-decanoyl-ACP:NADP+ oxidoreductase | NADPH + H+ + 9-methyl-3-oxo-decanoyl-ACP → NADP + 9-methyl-3-hydroxy-decanoyl-ACP | cytosol | 1.1.1.0 | - | -
9-methyl-3-hydroxy-decanoyl-ACP hydro-lyase | 9-methyl-3-hydroxy-decanoyl-ACP → H2O + 9-methyl-trans-dec-2-enoyl-ACP | cytosol | 4.2.1.0 | - | -
9-methyl-trans-dec-2-enoyl-ACP:NADP+ oxidoreductase (A-specific) | NADPH + H+ + 9-methyl-trans-dec-2-enoyl-ACP → NADP + 9-methyl-decanoyl-ACP | cytosol | 1.3.1.0 | - | -
9-methyl-decanoyl-ACP:malonyl-[acyl-carrier-protein] C-acyltransferase (decarboxylating) | Malonyl-acyl-carrierprotein- + 9-methyl-decanoyl-ACP → CO2 + ACP + 11-methyl-3-oxo-dodecanoyl-ACP | cytosol | 2.3.1.0 | 1226298_._3_._peg_._2135 and 1226298_._3_._peg_._2140 | -
11-methyl-3-oxo-dodecanoyl-ACP:NADP+ oxidoreductase | NADPH + H+ + 11-methyl-3-oxo-dodecanoyl-ACP → NADP + 11-methyl-3-hydroxy-dodecanoyl-ACP | cytosol | 1.1.1.0 | - | -
11-methyl-3-hydroxy-dodecanoyl-ACP hydro-lyase | 11-methyl-3-hydroxy-dodecanoyl-ACP → H2O + 11-methyl-trans-dodec-2-enoyl-ACP | cytosol | 4.2.1.0 | - | -
11-methyl-trans-dodec-2-enoyl-ACP:NADP+ oxidoreductase (A-specific) | NADPH + H+ + 11-methyl-trans-dodec-2-enoyl-ACP → NADP + 11-methyl-dodecanoyl-ACP | cytosol | 1.3.1.0 | - | -
11-methyl-dodecanoyl-ACP:malonyl-[acyl-carrier-protein] C-acyltransferase (decarboxylating) | Malonyl-acyl-carrierprotein- + 11-methyl-dodecanoyl-ACP → CO2 + ACP + 13-methyl-3-oxo-tetra-decanoyl-ACP | cytosol | 2.3.1.0 | 1226298_._3_._peg_._2135 and 1226298_._3_._peg_._2140 | -
13-methyl-3-oxo-tetra-decanoyl-ACP:NADP+ oxidoreductase | NADPH + H+ + 13-methyl-3-oxo-tetra-decanoyl-ACP → NADP + 13-methyl-3-hydroxy-tetra-decanoyl-ACP | cytosol | 1.1.1.0 | - | -
13-methyl-3-hydroxy-tetra-decanoyl-ACP hydro-lyase | 13-methyl-3-hydroxy-tetra-decanoyl-ACP → H2O + 13-methyl-trans-tetra-dec-2-enoyl-ACP | cytosol | 4.2.1.0 | - | -
13-methyl-trans-tetra-dec-2-enoyl-ACP:NADP+ oxidoreductase (A-specific) | NADPH + H+ + 13-methyl-trans-tetra-dec-2-enoyl-ACP → NADP + 13-methyl-tetra-decanoyl-ACP | cytosol | 1.3.1.0 | - | -
13-methyl-tetra-decanoyl-ACP:malonyl-[acyl-carrier-protein] C-acyltransferase (decarboxylating) | Malonyl-acyl-carrierprotein- + 13-methyl-tetra-decanoyl-ACP → CO2 + ACP + 15-methyl-3-oxo-hexa-decanoyl-ACP | cytosol | 2.3.1.0 | 1226298_._3_._peg_._2135 and 1226298_._3_._peg_._2140 | -
15-methyl-3-oxo-hexa-decanoyl-ACP:NADP+ oxidoreductase | NADPH + H+ + 15-methyl-3-oxo-hexa-decanoyl-ACP → NADP + 15-methyl-3-hydroxy-hexa-decanoyl-ACP | cytosol | 1.1.1.0 | - | -
15-methyl-3-hydroxy-hexa-decanoyl-ACP hydro-lyase | 15-methyl-3-hydroxy-hexa-decanoyl-ACP → H2O + 15-methyl-trans-hexa-dec-2-enoyl-ACP | cytosol | 4.2.1.0 | - | -
15-methyl-trans-hexa-dec-2-enoyl-ACP:NADP+ oxidoreductase (A-specific) | NADPH + H+ + 15-methyl-trans-hexa-dec-2-enoyl-ACP → NADP + 15-methyl-hexa-decanoyl-ACP | cytosol | 1.3.1.0 | - | -
4-methyl-3-oxo-hexanoyl-ACP:NADP+ oxidoreductase | NADPH + H+ + 4-methyl-3-oxo-hexanoyl-ACP → NADP + 4-methyl-3-hydroxy-hexanoyl-ACP | cytosol | 1.1.1.0 | - | -
4-methyl-3-hydroxy-hexanoyl-ACP hydro-lyase | 4-methyl-3-hydroxy-hexanoyl-ACP → H2O + 4-methyl-trans-hex-2-enoyl-ACP | cytosol | 4.2.1.0 | - | -
4-methyl-trans-hex-2-enoyl-ACP:NAD+ oxidoreductase (A-specific) | NADH + H+ + 4-methyl-trans-hex-2-enoyl-ACP → NAD + 4-methyl-hexanoyl-ACP | cytosol | 1.3.1.0 | - | -
4-methyl-hexanoyl-ACP:malonyl-[acyl-carrier-protein] C-acyltransferase (decarboxylating) | Malonyl-acyl-carrierprotein- + 4-methyl-hexanoyl-ACP → CO2 + ACP + 6-methyl-3-oxo-octanoyl-ACP | cytosol | 2.3.1.0 | 1226298_._3_._peg_._2135 and 1226298_._3_._peg_._2140 | -
6-methyl-3-oxo-octanoyl-ACP:NADP+ oxidoreductase | NADPH + H+ + 6-methyl-3-oxo-octanoyl-ACP → NADP + 6-methyl-3-hydroxy-octanoyl-ACP | cytosol | 1.1.1.0 | - | -
6-methyl-3-hydroxy-octanoyl-ACP hydro-lyase | 6-methyl-3-hydroxy-octanoyl-ACP → H2O + 6-methyl-trans-oct-2-enoyl-ACP | cytosol | 4.2.1.0 | - | -
6-methyl-trans-oct-2-enoyl-ACP:NADP+ oxidoreductase (A-specific) | NADPH + H+ + 6-methyl-trans-oct-2-enoyl-ACP → NADP + 6-methyl-octanoyl-ACP | cytosol | 1.3.1.0 | - | -
6-methyl-octanoyl-ACP:malonyl-[acyl-carrier-protein] C-acyltransferase (decarboxylating) | Malonyl-acyl-carrierprotein- + 6-methyl-octanoyl-ACP → CO2 + ACP + 8-methyl-3-oxo-decanoyl-ACP | cytosol | 2.3.1.0 | 1226298_._3_._peg_._2135 and 1226298_._3_._peg_._2140 | -
8-methyl-3-oxo-decanoyl-ACP:NADP+ oxidoreductase | NADPH + H+ + 8-methyl-3-oxo-decanoyl-ACP → NADP + 8-methyl-3-hydroxy-decanoyl-ACP | cytosol | 1.1.1.0 | - | -
8-methyl-3-hydroxy-decanoyl-ACP hydro-lyase | 8-methyl-3-hydroxy-decanoyl-ACP → H2O + 8-methyl-trans-dec-2-enoyl-ACP | cytosol | 4.2.1.0 | - | -
8-methyl-trans-dec-2-enoyl-ACP:NADP+ oxidoreductase (A-specific) | NADPH + H+ + 8-methyl-trans-dec-2-enoyl-ACP → NADP + 8-methyl-decanoyl-ACP | cytosol | 1.3.1.0 | - | -
8-methyl-decanoyl-ACP:malonyl-[acyl-carrier-protein] C-acyltransferase (decarboxylating) | Malonyl-acyl-carrierprotein- + 8-methyl-decanoyl-ACP → CO2 + ACP + 10-methyl-3-oxo-dodecanoyl-ACP | cytosol | 2.3.1.0 | 1226298_._3_._peg_._2135 and 1226298_._3_._peg_._2140 | -
10-methyl-3-oxo-dodecanoyl-ACP:NADP+ oxidoreductase | NADPH + H+ + 10-methyl-3-oxo-dodecanoyl-ACP → NADP + 10-methyl-3-hydroxy-dodecanoyl-ACP | cytosol | 1.1.1.0 | - | -
10-methyl-3-hydroxy-dodecanoyl-ACP hydro-lyase | 10-methyl-3-hydroxy-dodecanoyl-ACP → H2O + 10-methyl-trans-dodec-2-enoyl-ACP | cytosol | 4.2.1.0 | - | -
10-methyl-trans-dodec-2-enoyl-ACP:NADP+ oxidoreductase (A-specific) | NADPH + H+ + 10-methyl-trans-dodec-2-enoyl-ACP → NADP + 10-methyl-dodecanoyl-ACP | cytosol | 1.3.1.0 | - | -
10-methyl-dodecanoyl-ACP:malonyl-[acyl-carrier-protein] C-acyltransferase (decarboxylating) | Malonyl-acyl-carrierprotein- + 10-methyl-dodecanoyl-ACP → CO2 + ACP + 12-methyl-3-oxo-tetra-decanoyl-ACP | cytosol | 2.3.1.0 | 1226298_._3_._peg_._2135 and 1226298_._3_._peg_._2140 | -
12-methyl-3-oxo-tetra-decanoyl-ACP:NADP+ oxidoreductase | NADPH + H+ + 12-methyl-3-oxo-tetra-decanoyl-ACP → NADP + 12-methyl-3-hydroxy-tetra-decanoyl-ACP | cytosol | 1.1.1.0 | - | -
12-methyl-3-hydroxy-tetra-decanoyl-ACP hydro-lyase | 12-methyl-3-hydroxy-tetra-decanoyl-ACP → H2O + 12-methyl-trans-tetra-dec-2-enoyl-ACP | cytosol | 4.2.1.0 | - | -
12-methyl-trans-tetra-dec-2-enoyl-ACP:NADP+ oxidoreductase (A-specific) | NADPH + H+ + 12-methyl-trans-tetra-dec-2-enoyl-ACP → NADP + 12-methyl-tetra-decanoyl-ACP | cytosol | 1.3.1.0 | - | -
12-methyl-tetra-decanoyl-ACP:malonyl-[acyl-carrier-protein] C-acyltransferase (decarboxylating) | Malonyl-acyl-carrierprotein- + 12-methyl-tetra-decanoyl-ACP → CO2 + ACP + 14-methyl-3-oxo-hexa-decanoyl-ACP | cytosol | 2.3.1.0 | 1226298_._3_._peg_._2135 and 1226298_._3_._peg_._2140 | -
14-methyl-3-oxo-hexa-decanoyl-ACP:NADP+ oxidoreductase | NADPH + H+ + 14-methyl-3-oxo-hexa-decanoyl-ACP → NADP + 14-methyl-3-hydroxy-hexa-decanoyl-ACP | cytosol | 1.1.1.0 | - | -
14-methyl-3-hydroxy-hexa-decanoyl-ACP hydro-lyase | 14-methyl-3-hydroxy-hexa-decanoyl-ACP → H2O + 14-methyl-trans-hexa-dec-2-enoyl-ACP | cytosol | 4.2.1.0 | - | -
14-methyl-trans-hexa-dec-2-enoyl-ACP:NADP+ oxidoreductase (A-specific) | NADPH + H+ + 14-methyl-trans-hexa-dec-2-enoyl-ACP → NADP + 14-methyl-hexa-decanoyl-ACP | cytosol | 1.3.1.0 | - | -
DNA replication | → DNA replication | cytosol | - | (1226298_._3_._peg_._10 or 1226298_._3_._peg_._12) and (1226298_._3_._peg_._1684 or 1226298_._3_._peg_._487) and 1226298_._3_._peg_._1 and 1226298_._3_._peg_._1030 and 1226298_._3_._peg_._1307 and 1226298_._3_._peg_._1339 and 1226298_._3_._peg_._1346 and 1226298_._3_._peg_._1347 and 1226298_._3_._peg_._1357 and 1226298_._3_._peg_._1376 and 1226298_._3_._peg_._1383 and 1226298_._3_._peg_._1384 and 1226298_._3_._peg_._1588 and 1226298_._3_._peg_._1609 and 1226298_._3_._peg_._2 and 1226298_._3_._peg_._2280 and 1226298_._3_._peg_._2286 and 1226298_._3_._peg_._7 and 1226298_._3_._peg_._8 | -
ATP:guanidinoethyyl-methyl-phosphate phosphotransferase | ATP + Guanidinoethyl methyl phosphate ⇌ ADP + H+ + N'-Phosphoguanidinoethyl methyl phosphate | cytosol | 2.7.3.7 | 1226298_._3_._peg_._2677 | -
ATP:D-ribose-5-phosphate 1-phosphotransferase | ATP + H+ + ribose-5-phosphate ⇌ ADP + Ribose 1,5-bisphosphate | cytosol | 2.7.1.18 | 1226298_._3_._peg_._1126 | -
isopentadecanoyl-lipoteichoic acid synthesis (n=24), linked, glucose substituted | 24 UDP-glucose + Isopentadecanoyllipoteichoic acid (n=24), linked, unsubstituted ⇌ 24 UDP + Isopentadecanoyllipoteichoic acid (n=24), linked, glucose substituted | cytosol | 2.4.1.52 | 1226298_._3_._peg_._860 or 1226298_._3_._peg_._861 | -
rxn03463 | CMP-N-acetylneuraminate + GT1a ⇌ CMP + H+ + GQ1 | cytosol | 2.4.99.8 | 1226298_._3_._peg_._1619 | -
Acylneuraminyl hydrolase | Neu5Ac + GT1b ⇌ H2O + GQ1 | cytosol | 3.2.1.18 | 1226298_._3_._peg_._432 or 1226298_._3_._peg_._642 | -
Lactose galactohydrolase | H2O + LACT ⇌ D-Glucose + Galactose | cytosol | 3.2.1.108, 3.2.1.23 | 1226298_._3_._peg_._292 or 1226298_._3_._peg_._292 | -
Maltodextrin glucosidase (maltopentaose) | H2O + Maltopentaose ⇌ D-Glucose + Maltotetraose | cytosol | - | 1226298_._3_._peg_._2746 or 1226298_._3_._peg_._951 or 1226298_._3_._peg_._953 | -
D-Glucose-1-phosphate:D-glucose-1-phosphate 6-phosphotransferase | 2 H+ + 2 Glucose-1-phosphate ⇌ D-Glucose + D-glucose-1,6-biphosphate | cytosol | 2.7.1.41 | 1226298_._3_._peg_._2765 or 1226298_._3_._peg_._2766 | -
Maltodextrin glucosidase (maltohexaose) | H2O + Maltohexaose ⇌ D-Glucose + Maltopentaose | cytosol | - | 1226298_._3_._peg_._2746 or 1226298_._3_._peg_._951 or 1226298_._3_._peg_._953 | -
Maltodextrin glucosidase (maltotetraose) | H2O + Maltotetraose ⇌ D-Glucose + Amylotriose | cytosol | - | 1226298_._3_._peg_._2746 or 1226298_._3_._peg_._951 or 1226298_._3_._peg_._953 | -
D-glucose aldose-ketose-isomerase | D-Glucose ⇌ D-Fructose | cytosol | 5.3.1.5 | 1226298_._3_._peg_._1098 | -
Maltodextrin glucosidase (maltoheptaose) | H2O + Maltoheptaose ⇌ D-Glucose + Maltohexaose | cytosol | - | 1226298_._3_._peg_._2746 or 1226298_._3_._peg_._951 or 1226298_._3_._peg_._953 | -
beta-glucosidase (methyl-alpha-D-glucoside) | H2O + alpha-Methyl-D-glucoside ⇌ D-Glucose + Methanol | cytosol | 3.2.1.21 | 1226298_._3_._peg_._432 or 1226298_._3_._peg_._642 | -
beta-glucosidase | H2O + beta-Methylglucoside ⇌ D-Glucose + Methanol | cytosol | 3.2.1.21 | 1226298_._3_._peg_._432 or 1226298_._3_._peg_._642 | -
Gal-beta1->3GalNAc-beta1->4Gal-beta1->4Glc-beta1->1'Cer galactohydrolase | H2O + GA1 ⇌ Galactose + GA2 | cytosol | 3.2.1.23 | 1226298_._3_._peg_._292 | -
rxn06752 | H2O + GM2 ⇌ Neu5Ac + GA2 | cytosol | 3.2.1.18 | 1226298_._3_._peg_._432 or 1226298_._3_._peg_._642 | -